Butanoate metabolism - Sinorhizobium meliloti 1021
KEGG pathway sme00650
Organism: Sinorhizobium meliloti 1021 (Prokaryotes > Bacteria > Alphaproteobacteria > Sinorhizobium)
Derived from the reference map by orthology, which does not show that the pathway is active here.
Class: Metabolism > Carbohydrate metabolism

[GABA (gamma-Aminobutyrate) shunt (module M00027, partly present)]
1. L-Glutamate => 4-Aminobutanoate. Reaction R00261. No gene is listed for this step.
2. 4-Aminobutanoate <=> Succinate semialdehyde. 4-Aminobutanoate + 2-Oxoglutarate <=> Succinate semialdehyde + L-Glutamate (R01648, EC 2.6.1.19). Catalysed by 4-aminobutyrate aminotransferase: gabT (SM_b21186), SMc02413. Alternatively: 4-Aminobutanoate + Pyruvate <=> Succinate semialdehyde + L-Alanine (R10178, EC 2.6.1.96). Catalysed by 4-aminobutyrate---pyruvate transaminase: SM_b20379.
3. Succinate semialdehyde => Succinate. Succinate semialdehyde + NAD+ + H2O <=> Succinate + NADH + H+ (R00713, EC 1.2.1.16). Catalysed by succinate-semialdehyde dehydrogenase / glutarate-semialdehyde dehydrogenase: SM_b20378, gabD2 (SM_b21185), gabD3 (SMa0260), gabD4 (SMa0805), gabD5 (SMa1848), gabD1 (SMc02780). Alternatively: Succinate semialdehyde + NADP+ + H2O <=> Succinate + NADPH + H+ (R00714, EC 1.2.1.16, 1.2.1.79). Catalysed by succinate-semialdehyde dehydrogenase / glutarate-semialdehyde dehydrogenase: SM_b20378, gabD2, gabD3, gabD4, gabD5, gabD1.

[Ketone body biosynthesis, acetyl-CoA => acetoacetate/3-hydroxybutyrate/acetone (module M00088, partly present)]
1. Acetyl-CoA <=> Acetoacetyl-CoA. 2 Acetyl-CoA <=> CoA + Acetoacetyl-CoA (R00238, EC 2.3.1.9). Catalysed by acetyl-CoA C-acetyltransferase: SMa1450, SMc00262, SMc00966, fadA (SMc02228), phbA (SMc03879).
2. Acetoacetyl-CoA + Acetyl-CoA => (S)-3-Hydroxy-3-methylglutaryl-CoA. Reaction R01978. No gene is listed for this step.
3. (S)-3-Hydroxy-3-methylglutaryl-CoA => Acetoacetate + Acetyl-CoA. (S)-3-Hydroxy-3-methylglutaryl-CoA <=> Acetyl-CoA + Acetoacetate (R01360, EC 4.1.3.4). Catalysed by hydroxymethylglutaryl-CoA lyase: hmgL (SM_b21125).
4. Acetoacetate <=> (R)-3-Hydroxybutanoate. (R)-3-Hydroxybutanoate + NAD+ <=> Acetoacetate + NADH + H+ (R01361, EC 1.1.1.30). Catalysed by 3-hydroxybutyrate dehydrogenase: bdhA (SM_b21010).
5. From the product of step 3: Acetoacetate => Acetone. Reaction R01366. No gene is listed for this step.

[Further reactions]
- Acetoacetate => Acetoacetyl-CoA. ATP + Acetoacetate + CoA <=> AMP + Diphosphate + Acetoacetyl-CoA (R01357, EC 6.2.1.16). Catalysed by acetoacetyl-CoA synthetase: acsA2 (SMc00774).
- Succinate <=> Fumarate. Quinone + Succinate <=> Hydroquinone + Fumarate (R02164, EC 1.3.5.1). Catalysed by succinate dehydrogenase flavoprotein subunit: sdhA (SMc02465); succinate dehydrogenase iron-sulfur subunit: sdhB (SMc02466); succinate dehydrogenase cytochrome b subunit: sdhC (SMc02463); succinate dehydrogenase membrane anchor subunit: sdhD (SMc02464).
- (R)-Malate <=> Pyruvate. (R)-Malate + NAD+ <=> Pyruvate + CO2 + NADH + H+ (R00215, EC 1.1.1.83). Catalysed by tartrate dehydrogenase/decarboxylase / D-malate dehydrogenase: SMa1846.
- Pyruvate => (S)-2-Acetolactate. (S)-2-Acetolactate + CO2 <=> 2 Pyruvate (R00226, EC 2.2.1.6). Catalysed by acetolactate synthase I/II/III large subunit: SMa0958, SMa2211, ilvI (SMc01431), ilvB1 (SMc02263), ilvG (SMc04455); acetolactate synthase I/III small subunit: ilvH (SMc01430).
- (R)-Acetoin <=> (R,R)-Butane-2,3-diol. (R,R)-Butane-2,3-diol + NAD+ <=> (R)-Acetoin + NADH + H+ (R02946, EC 1.1.1.4). Catalysed by alcohol / (R,R)-butanediol / aldehyde dehydrogenase: SMa1156.
- Diacetyl => (S)-Acetoin. Diacetyl + NADH + H+ <=> (S)-Acetoin + NAD+ (R09078, EC 1.1.1.304). Catalysed by meso-butanediol dehydrogenase / (S,S)-butanediol dehydrogenase / diacetyl reductase: SMa0329.
- (S)-Acetoin <=> (S,S)-Butane-2,3-diol. (S,S)-Butane-2,3-diol + NAD+ <=> (S)-Acetoin + NADH + H+ (R03707, EC 1.1.1.76). Catalysed by meso-butanediol dehydrogenase / (S,S)-butanediol dehydrogenase / diacetyl reductase: SMa0329.
- Crotonoyl-CoA <=> (S)-3-Hydroxybutanoyl-CoA. (S)-3-Hydroxybutanoyl-CoA <=> Crotonoyl-CoA + H2O (R03026, EC 4.2.1.150, 4.2.1.17). Catalysed by enoyl-CoA hydratase: SMc01153; short-chain-enoyl-CoA hydratase: SMa1408, crt (SMc01669), SMc04398; 3-hydroxyacyl-CoA dehydrogenase / enoyl-CoA hydratase / 3-hydroxybutyryl-CoA epimerase: fadB (SMc02227).
- (S)-3-Hydroxybutanoyl-CoA <=> Acetoacetyl-CoA. (S)-3-Hydroxybutanoyl-CoA + NAD+ <=> Acetoacetyl-CoA + NADH + H+ (R01975, EC 1.1.1.35). Catalysed by 3-hydroxyacyl-CoA dehydrogenase / enoyl-CoA hydratase / 3-hydroxybutyryl-CoA epimerase: fadB; 3-hydroxyacyl-CoA dehydrogenase: SM_b21632.
- (S)-3-Hydroxybutanoyl-CoA <=> Acetoacetyl-CoA. (S)-3-Hydroxybutanoyl-CoA + NADP+ <=> Acetoacetyl-CoA + NADPH + H+ (R01976, EC 1.1.1.157). Catalysed by 3-hydroxybutyryl-CoA dehydrogenase: hbdA (SMc00727).
- (S)-3-Hydroxybutanoyl-CoA <=> (R)-3-Hydroxybutanoyl-CoA (R03276, EC 5.1.2.3). Catalysed by 3-hydroxyacyl-CoA dehydrogenase / enoyl-CoA hydratase / 3-hydroxybutyryl-CoA epimerase: fadB.
- (R)-3-Hydroxybutanoyl-CoA <=> Acetoacetyl-CoA. (R)-3-Hydroxybutanoyl-CoA + NADP+ <=> Acetoacetyl-CoA + NADPH + H+ (R01977, EC 1.1.1.36). Catalysed by acetoacetyl-CoA reductase: phbB (SMc03878).
- (R)-3-Hydroxybutanoyl-CoA <=> Poly-beta-hydroxybutyrate. n (R)-3-Hydroxybutanoyl-CoA <=> Poly-beta-hydroxybutyrate + n CoA (R04254, EC 2.3.1.304). Catalysed by poly[(R)-3-hydroxyalkanoate] polymerase subunit PhaC: phbC (SMc00296).
- Poly-beta-hydroxybutyrate <=> (R)-3-((R)-3-Hydroxybutanoyloxy)butanoate. Poly-beta-hydroxybutyrate + H2O <=> Poly[(R)-3-hydroxybutanoate]x + (R)-3-((R)-3-Hydroxybutanoyloxy)butanoate (R05118, EC 3.1.1.75). Catalysed by poly(3-hydroxybutyrate) depolymerase: SMc02770.
- Maleic acid <=> Fumarate (R01087, EC 5.2.1.1). Catalysed by maleate isomerase: EutA (SM_b20431).
- 2-Hydroxyglutarate <=> 2-Hydroxyglutaryl-CoA. Acetyl-CoA + 2-Hydroxyglutarate <=> Acetate + 2-Hydroxyglutaryl-CoA (R04000, EC 2.8.3.12). Catalysed by glutaconate CoA-transferase, subunit A: pcaI (SM_b20587); glutaconate CoA-transferase, subunit B: pcaJ (SM_b20588).
- meso-2,3-Butanediol <=> (R)-Acetoin. meso-2,3-Butanediol + NAD+ <=> (R)-Acetoin + NADH + H+ (R10505, EC 1.1.1.-). Catalysed by meso-butanediol dehydrogenase / (S,S)-butanediol dehydrogenase / diacetyl reductase: SMa0329.
